AGORA2 Streptococcus agalactiae GB00082: Drug metabolism
Organism: Streptococcus agalactiae GB00082
174 reactions and 3 genes.

1. 1-hydroxy S-ibuprofen beta-glucuronidase (1HIBUP_S_GLCAASE)
   1-hydroxy S-ibuprofen-glucuronide + H2O => 1-hydroxy S-ibuprofen + D-glucuronate + H+  (cytosol)
   Genes: 1154897.3.100_56.peg

2. 1-OH-midazolam-glucuronide beta-glucuronidase (1HMDGLUC_GLCAASE)
   1-OH-midazolam-glucuronide + H2O => 1-OH-midazolam + D-glucuronate  (cytosol)
   Genes: 1154897.3.100_56.peg

3. 2-hydroxy-atorvastatin-acyl-glucuronide beta-glucuronidase (2HATVACIDGLUC_GLCAASE)
   2-hydroxy-atorvastatin-acyl-glucuronide + H2O => 2-hydroxy-atorvastatin-acid / ortho-hydroxy-atorvastatin acid + D-glucuronate + H+  (cytosol)
   Genes: 1154897.3.100_56.peg

4. 2-hydroxy-atorvastatin-lactone-glucuronide beta-glucuronidase (2HATVLACGLUC_GLCAASE)
   2-hydroxy-atorvastatin-lactone-glucuronide + H2O => 2-hydroxy-atorvastatin-lactone / ortho-hydroxy-atorvastatin lactone + D-glucuronate  (cytosol)
   Genes: 1154897.3.100_56.peg

5. 2-hydroxy-S-ibuprofen beta-glucuronidase (2HIBUP_S_GLCAASE)
   2-hydroxy S-ibuprofen-glucuronide + H2O => 2-hydroxy-S-ibuprofen + D-glucuronate + H+  (cytosol)
   Genes: 1154897.3.100_56.peg

6. 2-Hydroxy Carbamazepine Glucuronide beta-glucuronidase (2OH_CBZ_GLC_GLCAASE)
   2-Hydroxy Carbamazepine Glucuronide + H2O => 2-Hydroxycarbamazepine + D-glucuronate  (cytosol)
   Genes: 1154897.3.100_56.peg

7. 2-Hydroxymetronidazole Glucuronide beta-glucuronidase (2OH_MTZ_GLC_GLCAASE)
   2-Hydroxymetronidazole Glucuronide + H2O => 2-Hydroxymetronidazole + D-glucuronate  (cytosol)
   Genes: 1154897.3.100_56.peg

8. 3-hydroxy S-ibuprofen beta-glucuronidase (3HIBUP_S_GLCAASE)
   3-hydroxy S-ibuprofen-glucuronide + H2O => 3-hydroxy S-ibuprofen + D-glucuronate + H+  (cytosol)
   Genes: 1154897.3.100_56.peg

9. 3-Hydroxy Carbamazepine Glucuronide beta-glucuronidase (3OH_CBZ_GLC_GLCAASE)
   3-Hydroxy Carbamazepine Glucuronide + H2O => 3-Hydroxycarbamazepine + D-glucuronate  (cytosol)
   Genes: 1154897.3.100_56.peg

10. 3-Hydroxydesloratadine Glucuronide beta-glucuronidase (3OH_DLOR_GLC_GLCAASE)
   3-Hydroxydesloratadine Glucuronide + H2O => 3-Hydroxydesloratadine + D-glucuronate  (cytosol)
   Genes: 1154897.3.100_56.peg

11. 3-Hydroxy N-Desethylamiodarone Glucuronide (3-Hydroxy_MDEA_Glc) (M15) beta-glucuronidase (3OH_MDEA_GLC_GLCAASE)
   3-Hydroxy N-Desethylamiodarone Glucuronide (3-Hydroxy_MDEA_Glc) (M15) + H2O => 3-Hydroxy N-Desethylamiodarone (3-Hydroxy_MDEA) (M8) + D-glucuronate  (cytosol)
   Genes: 1154897.3.100_56.peg

12. 3-Hydroxymorphinan O-Glucuronide beta-glucuronidase (3OH_MXN_GLC_GLCAASE)
   3-Hydroxymorphinan O-Glucuronide + H2O => 3-Hydroxymorphinan + D-glucuronate  (cytosol)
   Genes: 1154897.3.100_56.peg

13. 4-Dehydroxytempol 1-O-Glucuronide beta-glucuronidase (4DH_TPNO_1GLC_GLCAASE)
   4-Dehydroxytempol 1-O-Glucuronide + H2O => 4-Dehydroxytempol + D-glucuronate + H+  (cytosol)
   Genes: 1154897.3.100_56.peg

14. 4-OH-midazolam-glucuronide beta-glucuronidase (4HMDGLUC_GLCAASE)
   4-OH-midazolam-glucuronide + H2O => 4-OH-midazolam + D-glucuronate  (cytosol)
   Genes: 1154897.3.100_56.peg

15. 4-Hydroxydiclofenac Glucuronide beta-glucuronidase (4OH_DCF_GLC_GLCAASE)
   4-Hydroxydiclofenac Glucuronide + H2O => 4-Hydroxydiclofenac + D-glucuronate + H+  (cytosol)
   Genes: 1154897.3.100_56.peg

16. 4-Hydroxybenzyl Ketoprofen Glucuronide beta-glucuronidase (4OH_KP_GLC_GLCAASE)
   4-Hydroxybenzyl Ketoprofen Glucuronide + H2O => 4-Hydroxybenzyl Ketoprofen + D-glucuronate + H+  (cytosol)
   Genes: 1154897.3.100_56.peg

17. 4-Hydroxy Levamisole Glucuronide beta-glucuronidase (4OH_LEVOLE_GLC_GLCAASE)
   4-Hydroxy Levamisole Glucuronide + H2O => 4-Hydroxy Levamisole (M1) + D-glucuronate  (cytosol)
   Genes: 1154897.3.100_56.peg

18. 4-Hydroxymethamphetamine Glucuronide beta-glucuronidase (4OH_METH_GLC_GLCAASE)
   4-Hydroxymethamphetamine Glucuronide + H2O => 4-Hydroxymethamphetamine + D-glucuronate + H+  (cytosol)
   Genes: 1154897.3.100_56.peg

19. 4-Hydroxypropranolol Glucuronide beta-glucuronidase (4OH_PROPL_GLC_GLCAASE)
   4-Hydroxypropranolol Glucuronide + H2O => 4-Hydroxypropanolol + D-glucuronate  (cytosol)
   Genes: 1154897.3.100_56.peg

20. 4-Hydroxy Triazolam Glucuronide beta-glucuronidase (4OH_TRZ_GLC_GLCAASE)
   4-Hydroxy Triazolam Glucuronide + H2O => 4-Hydroxytriazolam + D-glucuronate  (cytosol)
   Genes: 1154897.3.100_56.peg

21. 4-Hydroxyvoriconazole Glucuronide beta-glucuronidase (4OH_VCZ_GLC_GLCAASE)
   4-Hydroxyvoriconazole Glucuronide + H2O => 4-Hydroxyvoriconazole + D-glucuronate + H+  (cytosol)
   Genes: 1154897.3.100_56.peg

22. 5-hydroxy-fluvastatin-glucuronide beta-glucuronidase (5OHFVSGLU_GLCAASE)
   5-hydroxy-fluvastatin-glucuronide + H2O => 5-hydroxy-fluvastatin + D-glucuronate  (cytosol)
   Genes: 1154897.3.100_56.peg

23. 5-Hydroxy-Sulfapyridine-O-Glucuronide beta-glucuronidase (5OH_SULFP_GLC_GLCAASE)
   5-Hydroxy-Sulfapyridine-O-Glucuronide + H2O => 5-Hydroxy-Sulfapyridine + D-glucuronate + H+  (cytosol)
   Genes: 1154897.3.100_56.peg

24. 6-beta-OH-gliclazide-glucuronide beta-glucuronidase (6BHGLZGLC_GLCAASE)
   6-beta-OH-gliclazide-glucuronide + H2O => 6-beta-OH-gliclazide + D-glucuronate  (cytosol)
   Genes: 1154897.3.100_56.peg

25. 6-hydroxy-fluvastatin-glucuronide beta-glucuronidase (6OHFVSGLU_GLCAASE)
   6-hydroxy-fluvastatin-glucuronide + H2O => 6-hydroxy-fluvastatin + D-glucuronate  (cytosol)
   Genes: 1154897.3.100_56.peg

26. 7-beta-OH-gliclazide beta-glucuronidase (7BHGLZ_GLCAASE)
   7-beta-OH-gliclazide-glucuronide + H2O => 7-beta-OH-gliclazide + D-glucuronate  (cytosol)
   Genes: 1154897.3.100_56.peg

27. 7-hydroxy-Efavirenz Glucuronide beta-glucuronidase (7OH_EFV_GLC_GLCAASE)
   7-hydroxy-Efavirenz Glucuronide + H2O => 7-hydroxy-Efavirenz + D-glucuronate + H+  (cytosol)
   Genes: 1154897.3.100_56.peg

28. 8 14-Dihydroxyefavirenz Glucuronide beta-glucuronidase (814DIOH_EFV_GLC_GLCAASE)
   8,14-Dihydroxyefavirenz Glucuronide + H2O => 8,14-Dihydroxyefavirenz + D-glucuronate + H+  (cytosol)
   Genes: 1154897.3.100_56.peg

29. 8-hydroxy-Efavirenz Glucuronide beta-glucuronidase (8OH_EFV_GLC_GLCAASE)
   8-hydroxy-Efavirenz Glucuronide + H2O => 8-hydroxy-Efavirenz + D-glucuronate + H+  (cytosol)
   Genes: 1154897.3.100_56.peg

30. Acetaminophen glucuronide beta-glucuronidase (ACMPGLU_GLCAASE)
   Acetaminophen glucuronide + H2O => acetaminophen/ paracetamol + D-glucuronate  (cytosol)
   Genes: 1154897.3.100_56.peg

31. Acetaminophen Glucuronide beta-glucuronidase (ACMP_GLC_GLCAASE)
   Acetaminophen Glucuronide + H2O => acetaminophen/ paracetamol + D-glucuronate  (cytosol)
   Genes: 1154897.3.100_56.peg

32. Acetyl 4-Aminobenzoylglycine Glucuronide beta-glucuronidase (AC_AMN_B_GLY_GLC_GLCAASE)
   Acetyl 4-Aminobenzoylglycine Glucuronide + H2O => Acetyl 4-Aminobenzoylglycine + D-glucuronate  (cytosol)
   Genes: 1154897.3.100_56.peg

33. 4-Hydroxyalprazolam Glucuronide beta-glucuronidase (ALPZ_4OH_GLC_GLCAASE)
   4-Hydroxyalprazolam Glucuronide + H2O => 4-Hydroxyalprazolam + D-glucuronate  (cytosol)
   Genes: 1154897.3.100_56.peg

34. Alpha-Hydroxyalprazolam Glucuronide beta-glucuronidase (ALPZ_AOH_GLC_GLCAASE)
   Alpha-Hydroxyalprazolam Glucuronide + H2O => Alpha-Hydroxyalprazolam + D-glucuronate  (cytosol)
   Genes: 1154897.3.100_56.peg

35. Desmethylalfentanil Glucuronide (AM14 Glucuronide) beta-glucuronidase (AM14_GLC_GLCAASE)
   Desmethylalfentanil Glucuronide (AM14 Glucuronide) + H2O => Desmethylalfentanil (AM14) + D-glucuronate + H+  (cytosol)
   Genes: 1154897.3.100_56.peg

36. AM1c-glucuronide (cyclosporine) beta-glucuronidase (AM1CGLC_GLCAASE)
   AM1c-glucuronide (cyclosporine) + H2O => AM1c (cyclosporine) + D-glucuronate  (cytosol)
   Genes: 1154897.3.100_56.peg

37. N-(4-Hydroxyphenyl)Propanamide Glucuronide (AM5 Glucuronide) beta-glucuronidase (AM5_GLC_GLCAASE)
   N-(4-Hydroxyphenyl)Propanamide Glucuronide (AM5 Glucuronide) + H2O => N-(4-Hydroxyphenyl)Propanamide (AM5) + D-glucuronate + H+  (cytosol)
   Genes: 1154897.3.100_56.peg

38. Desmethylnoralfentanil Glucuronide (AM6 Glucuronide) beta-glucuronidase (AM6_GLC_GLCAASE)
   Desmethylnoralfentanil Glucuronide (AM6 Glucuronide) + H2O => Desmethylnoralfentanil (AM6) + D-glucuronate + H+  (cytosol)
   Genes: 1154897.3.100_56.peg

39. Carboxylamiodarone Glucuronide (M19) beta-glucuronidase (AMIO_C_GLC_GLCAASE)
   Carboxylamiodarone Glucuronide (M19) + H2O => Carboxylamiodarone (M12) + D-glucuronate + H+  (cytosol)
   Genes: 1154897.3.100_56.peg

40. Amiodarone Glucuronide (M16) beta-glucuronidase (AMIO_GLC_GLCAASE)
   Amiodarone Glucuronide (M16) + H2O => Amiodarone + D-glucuronate + H+  (cytosol)
   Genes: 1154897.3.100_56.peg

41. Amantadine M6 Glucuronide beta-glucuronidase (AMNTD_M6_GLC_GLCAASE)
   Amantadine M6 Glucuronide + H2O => Oxidation Product Of M3 M6 + D-glucuronate  (cytosol)
   Genes: 1154897.3.100_56.peg

42. 4-Aminobenzoylglycine Glucuronide beta-glucuronidase (AMN_B_GLY_GLC_GLCAASE)
   4-Aminobenzoylglycine Glucuronide + H2O => 4-Aminobenzoylglycine + D-glucuronate  (cytosol)
   Genes: 1154897.3.100_56.peg

43. atorvastatin-acyl-glucuronide / G2 beta-glucuronidase (ATVACYLGLUC_GLCAASE)
   atorvastatin-acyl-glucuronide / G2 => atorvastatin-lactone + D-glucuronate  (cytosol)
   Genes: 1154897.3.100_56.peg

44. atorvastatin-ether-glucuronide -G1 beta-glucuronidase (ATVETHGLUC_GLCAASE)
   atorvastatin-ether-glucuronide -G1 + 2 H2O => atorvastatin-acid + 2 D-glucuronate  (cytosol)
   Genes: 1154897.3.100_56.peg

45. atorvastatin-lactone-ether-glucuronide / G3 beta-glucuronidase (ATVLACGLUC_GLCAASE)
   atorvastatin-lactone-ether-glucuronide / G3 + H2O => atorvastatin-lactone + D-glucuronate  (cytosol)
   Genes: 1154897.3.100_56.peg

46. Bis-(P-Hydroxy-Phenyl)-Pyridyl-2-Methane Glucuronide beta-glucuronidase (BHPM_GLC_GLCAASE)
   Bis-(P-Hydroxy-Phenyl)-Pyridyl-2-Methane Glucuronide + H2O => (Bis-(P-Hydroxyphenyl)-Pyridyl-2-Methane + D-glucuronate + H+  (cytosol)
   Genes: 1154897.3.100_56.peg

47. BILR M10 beta-glucuronidase (BILR_M10_GLCAASE)
   BILR M10 + H2O => BILR 355 + D-glucuronate + H+  (cytosol)
   Genes: 1154897.3.100_56.peg

48. BILR M12 beta-glucuronidase (BILR_M12_GLCAASE)
   BILR M12 + H2O => BILR M7 + D-glucuronate + H+  (cytosol)
   Genes: 1154897.3.100_56.peg

49. BILR M15 beta-glucuronidase (BILR_M15_GLCAASE)
   BILR M15 + H2O => BILR M14 + D-glucuronate + H+  (cytosol)
   Genes: 1154897.3.100_56.peg

50. BILR M16 beta-glucuronidase (BILR_M16_GLCAASE)
   BILR M16 + H2O => BILR 355 + D-glucuronate + H+  (cytosol)
   Genes: 1154897.3.100_56.peg

51. Bosentan Glucuronide beta-glucuronidase (BSN_GLC_GLCAASE)
   Bosentan Glucuronide + H2O => Bosentan + D-glucuronate + H+  (cytosol)
   Genes: 1154897.3.100_56.peg

52. Benzoic Acid Glucuronide beta-glucuronidase (BZ_GLC_GLCAASE)
   Benzoic Acid Glucuronide + H2O => benzoate + D-glucuronate + H+  (cytosol)
   Genes: 1154897.3.100_56.peg

53. S-carboxy ibuprofen beta-glucuronidase (CARIBUP_S_GLCAASE)
   S-carboxy ibuprofen glucuronide + H2O => S-carboxy ibuprofen + D-glucuronate + H+  (cytosol)
   Genes: 1154897.3.100_56.peg

54. Carbamazepine Glucuronide beta-glucuronidase (CBZ_GLC_GLCAASE)
   Carbamazepine Glucuronide + H2O => Carbamazepine + D-glucuronate  (cytosol)
   Genes: 1154897.3.100_56.peg

55. CD6168 Glucuronide beta-glucuronidase (CD6168_GLC_GLCAASE)
   CD6168 Glucuronide + H2O => CD6168 + D-glucuronate + 2 H+  (cytosol)
   Genes: 1154897.3.100_56.peg

56. Chloramphenicol 3-Glucuronide beta-glucuronidase (CHLPHNCL_GLC_GLCAASE)
   Chloramphenicol 3-Glucuronide + H2O => Chloramphenicol + D-glucuronate  (cytosol)
   Genes: 1154897.3.100_56.peg

57. Chloramphenicol Microbiota nitroreduction (CAP_NR)
   Chloramphenicol + H+ + NADPH <=> H2O + NADP+ + Nitrosochloramphenicol  (cytosol)
   Genes: 1154897.3.626.peg

58. Carboxycelecoxib Glucuronide beta-glucuronidase (CLCXB_C_GLC_GLCAASE)
   Carboxycelecoxib Glucuronide + H2O => Carboxycelecoxib + D-glucuronate + H+  (cytosol)
   Genes: 1154897.3.100_56.peg

59. Celecoxib Glucuronide beta-glucuronidase (CLCXB_GLC_GLCAASE)
   Celecoxib Glucuronide + H2O => Celecoxib + D-glucuronate  (cytosol)
   Genes: 1154897.3.100_56.peg

60. Clopidogrel Acyl-Beta-D-Glucuronide beta-glucuronidase (CLOBI_GLC_GLCAASE)
   Clopidogrel Acyl-Beta-D-Glucuronide + H2O => Clopidogrel Carboxylic Acid + D-glucuronate  (cytosol)
   Genes: 1154897.3.100_56.peg

61. cerivastatin-M1-glucuronide beta-glucuronidase (CVM1GLUC_GLCAASE)
   cerivastatin-M1-glucuronide + H2O => cerivastatin-M1 + D-glucuronate  (cytosol)
   Genes: 1154897.3.100_56.peg

62. cerivastatin-M23-glucuronide beta-glucuronidase (CVM23GLUC_GLCAASE)
   cerivastatin-M23-glucuronide + H2O => cerivastatin-M23 + D-glucuronate  (cytosol)
   Genes: 1154897.3.100_56.peg

63. Clonazepam Microbiota nitroreduction (CZP_NR)
   Clonazepam + 3 H+ + 3 NADPH <=> 7-Aminoclonazepam + 2 H2O + 3 NADP+  (cytosol)
   Genes: 1154897.3.626.peg

64. Deaminated Amiodarone Glucuronide (M14) beta-glucuronidase (DAA_GLC_GLCAASE)
   Deaminated Amiodarone Glucuronide (M14) + H2O => Deaminated Amiodarone (M5) + D-glucuronate  (cytosol)
   Genes: 1154897.3.100_56.peg

65. Diclofenac Acyl Glucuronide beta-glucuronidase (DCF_GLC_GLCAASE)
   Diclofenac Acyl Glucuronide + H2O => Diclofenac + D-glucuronate + H+  (cytosol)
   Genes: 1154897.3.100_56.peg

66. Di-N-Desethylamiodarone Glucuronide Conjugate (DDEA_Glc) beta-glucuronidase (DDEA_GLC_GLCAASE)
   Di-N-Desethylamiodarone Glucuronide Conjugate (DDEA_Glc) + H2O => Di-N-Desethylamiodarone (DDEA) + D-glucuronate  (cytosol)
   Genes: 1154897.3.100_56.peg

67. Desmethylastemozole Glucuronide beta-glucuronidase (DES_ASTZL_GLC_GLCAASE)
   Desmethylastemozole Glucuronide + H2O => Desmethylastemizole + D-glucuronate  (cytosol)
   Genes: 1154897.3.100_56.peg

68. Cytidine Deaminase (Gemcitabine) (DFDCYTDD)
   Gemcitabine + H2O + H+ => 2,2-Difluorodeoxyuridine + Ammonium  (cytosol)
   Genes: 1154897.3.328.peg

69. Digoxin 16-Glucuronide beta-glucuronidase (DIGOXIN_GLC_GLCAASE)
   Digoxin 16-Glucuronide + H2O => Digoxin + D-glucuronate + H+  (cytosol)
   Genes: 1154897.3.100_56.peg

70. Deleobuvir Glucuronide beta-glucuronidase (DLB_GLC_GLCAASE)
   Deleobuvir Glucuronide + H2O => Deleobuvir + D-glucuronate + 2 H+  (cytosol)
   Genes: 1154897.3.100_56.peg

71. Donepezil Metabolite M11 beta-glucuronidase (DNPZ_M11_GLCAASE)
   Donepezil Metabolite M11 + H2O => 6-O-Desmethyldonepezil + D-glucuronate  (cytosol)
   Genes: 1154897.3.100_56.peg

72. Donepezil Metabolite M12 beta-glucuronidase (DNPZ_M12_GLCAASE)
   Donepezil Metabolite M12 + H2O => 5-O-Desmethyl Donepezil + D-glucuronate  (cytosol)
   Genes: 1154897.3.100_56.peg

73. Donepezil Metabolite M13 beta-glucuronidase (DNPZ_M13_GLCAASE)
   Donepezil Metabolite M13 + H2O => Donepezil Metabolite M9 + D-glucuronate  (cytosol)
   Genes: 1154897.3.100_56.peg

74. Donepezil Metabolite M14 beta-glucuronidase (DNPZ_M14_GLCAASE)
   Donepezil Metabolite M14 + H2O => Donepezil Metabolite M9 + D-glucuronate  (cytosol)
   Genes: 1154897.3.100_56.peg

75. Etravarine Dihydroxylated Glucuronide beta-glucuronidase (DOH_ETR_GLC_GLCAASE)
   Etravarine Dihydroxylated Glucuronide + H2O => Etravarine Dihydroxylated (M4, M5, M6) + D-glucuronate + H+  (cytosol)
   Genes: 1154897.3.100_56.peg

76. Dihydroxyvoriconazole Glucuronide beta-glucuronidase (DOH_VCZ_GLC_GLCAASE)
   Dihydroxyvoriconazole Glucuronide + H2O => Dihydroxyvoriconazole + D-glucuronate + H+  (cytosol)
   Genes: 1154897.3.100_56.peg

77. Dextrorphan O-Glucuronide beta-glucuronidase (DXO_GLC_GLCAASE)
   Dextrorphan O-Glucuronide + H2O => Dextrorphan + D-glucuronate + H+  (cytosol)
   Genes: 1154897.3.100_56.peg

78. Efavirenz Glucuronide beta-glucuronidase (EFV_GLC_GLCAASE)
   Efavirenz Glucuronide + H2O => Efavirenz + D-glucuronate + H+  (cytosol)
   Genes: 1154897.3.100_56.peg

79. Eltrombopag Glucuronide (M2) beta-glucuronidase (ELTR_GLC_GLCAASE)
   Eltrombopag Glucuronide (M2) + H2O => Eltrombopag + D-glucuronate + H+  (cytosol)
   Genes: 1154897.3.100_56.peg

80. Eltrombopag M4 (Glucuronide Conjugate) beta-glucuronidase (ELTR_M4_GLCAASE)
   Eltrombopag M4 (Glucuronide Conjugate) + H2O => D-glucuronate + H+ + Sb_Y (Intermediate Of M4)  (cytosol)
   Genes: 1154897.3.100_56.peg

81. Estradiol-17-glucuronide beta-glucuronidase (ESTRADIOLGLC_GLCAASE)
   17beta-estradiol 3-glucosiduronic acid + H2O => Estradiol c + D-glucuronate + H+  (cytosol)
   Genes: 1154897.3.100_56.peg

82. Estriol-16-glucuronide beta-glucuronidase (ESTRIOLGLC_GLCAASE)
   16-Glucuronide-estriol + H2O => Estriol c + D-glucuronate + H+  (cytosol)
   Genes: 1154897.3.100_56.peg

83. Estrone-3-glucuronide beta-glucuronidase (ESTRONEGLC_GLCAASE)
   estrone 3-glucosiduronic acid + H2O => Estrone cytosol + D-glucuronate + H+  (cytosol)
   Genes: 1154897.3.100_56.peg

84. Ezetimibe Glucuronide beta-glucuronidase (EZTMB_GLC_GLCAASE)
   Ezetimibe Glucuronide + H2O => Ezetimibe + D-glucuronate  (cytosol)
   Genes: 1154897.3.100_56.peg

85. fluvstatin-glucuronide beta-glucuronidase (FVSGLUC_GLCAASE)
   fluvstatin-glucuronide + H2O => fluvastatin + D-glucuronate  (cytosol)
   Genes: 1154897.3.100_56.peg

86. des-isopropyl-dihydro-fluvastatin-tetranor-glucuronide beta-glucuronidase (FVSTETGLU_GLCAASE)
   des-isopropyl-dihydro-fluvastatin-tetranor-glucuronide + H2O => des-isopropyl-dihydro-fluvastatin-tetranor + D-glucuronate  (cytosol)
   Genes: 1154897.3.100_56.peg

87. Galantamine Glucuronide beta-glucuronidase (GLTMN_GLC_GLCAASE)
   Galantamine Glucuronide + H2O => D-glucuronate + Galantamine  (cytosol)
   Genes: 1154897.3.100_56.peg

88. Gemfibrozil 1-O-Beta-Glucuronide beta-glucuronidase (GMFL_GLC_GLCAASE)
   Gemfibrozil 1-O-Beta-Glucuronide + H2O => D-glucuronate + Gemfibrozil + H+  (cytosol)
   Genes: 1154897.3.100_56.peg

89. M3 Glucuronide beta-glucuronidase (GMFL_MIII_GLC_GLCAASE)
   M3 Glucuronide + H2O => D-glucuronate + Gemfibrozil M3 (Benzoic Acid Metabolite) + H+  (cytosol)
   Genes: 1154897.3.100_56.peg

90. M2 Glucuronide beta-glucuronidase (GMFL_MII_GLC_GLCAASE)
   M2 Glucuronide + H2O => D-glucuronate + Gemfibrozil M2 (Benzyl Alcohol Metabolite) + H+  (cytosol)
   Genes: 1154897.3.100_56.peg

91. M1 Glucuronide beta-glucuronidase (GMFL_MI_GLC_GLCAASE)
   M1 Glucuronide + H2O => D-glucuronate + Gemfibrozil M1 (4-Ring Hydroxylated Metabolite) + H+  (cytosol)
   Genes: 1154897.3.100_56.peg

92. glucuronide-thiomethyl-acetaminophen conjugate beta-glucuronidase (GTACMP_GLCAASE)
   glucuronide-thiomethyl-acetaminophen conjugate + H2O => D-glucuronate + thiomethyl-conjugate-acetaminophen  (cytosol)
   Genes: 1154897.3.100_56.peg

93. Hesperetin 3 7-Diglucuronide beta-glucuronidase (HST_37_DIGLC_GLCAASE)
   H2O + Hesperetin 3,7-Diglucuronide => D-glucuronate + Hesperetin 7-O-Glucuronide (Aglycone Of Hesperidin)  (cytosol)
   Genes: 1154897.3.100_56.peg

94. Hesperetin 7-O-Glucuronide (Aglycone Of Hesperidin) beta-glucuronidase (HST_7_GLC_GLCAASE)
   H2O + Hesperetin 7-O-Glucuronide (Aglycone Of Hesperidin) => D-glucuronate + Hesperetin  (cytosol)
   Genes: 1154897.3.100_56.peg

95. Hesperetin 3 7-Diglucuronide beta-glucuronidase (HST_37_DIGLC_GLCAASE2)
   H2O + Hesperetin 3,7-Diglucuronide => D-glucuronate + Hesperetin 3-O-Glucuronide (Aglycone Of Hesperidin)  (cytosol)
   Genes: 1154897.3.100_56.peg

96. Hesperetin 3-O-Glucuronide (Aglycone Of Hesperidin) beta-glucuronidase (HST_3_GLC_GLCAASE)
   H2O + Hesperetin 3-O-Glucuronide (Aglycone Of Hesperidin) => D-glucuronate + Hesperetin  (cytosol)
   Genes: 1154897.3.100_56.peg

97. Hesperetin 3-O-Glucuronide 7-Sulfate beta-glucuronidase (HST_3GLC_7S_GLCAASE)
   H2O + Hesperetin 3-O-Glucuronide 7-Sulfate => D-glucuronate + H+ + Hesperetin 7-O-Sulfate  (cytosol)
   Genes: 1154897.3.100_56.peg

98. Hesperetin 7-O-Glucuronide 3-Sulfate beta-glucuronidase (HST_7GLC_3S_GLCAASE)
   H2O + Hesperetin 7-O-Glucuronide 3-Sulfate => D-glucuronate + H+ + Hesperetin 3-O-Sulfate  (cytosol)
   Genes: 1154897.3.100_56.peg

99. ibuprofen acyl glucuronide beta-glucuronidase (IBUPGLUC_GLCAASE)
   H2O + ibuprofen acyl glucuronide => D-glucuronate + H+ + ibuprofen-S  (cytosol)
   Genes: 1154897.3.100_56.peg

100. Indomethacin Glucuronide beta-glucuronidase (IMN_GLC_GLCAASE)
   H2O + Indomethacin Glucuronide => D-glucuronate + H+ + Indomethacin  (cytosol)
   Genes: 1154897.3.100_56.peg

101. Indanyl Glucuronide M1 beta-glucuronidase (INV_M1_GLCAASE)
   H2O + Indanyl Glucuronide M1 => D-glucuronate + H+ + Indinavir  (cytosol)
   Genes: 1154897.3.100_56.peg

102. Isosorbide 5-Mononitrate 2-Beta-D-Glucuronide beta-glucuronidase (ISOSORBIDE_5MN_GLC_GLCAASE)
   H2O + Isosorbide 5-Mononitrate 2-Beta-D-Glucuronide => D-glucuronate + Isosorbide 5-Mononitrate  (cytosol)
   Genes: 1154897.3.100_56.peg

103. Ketoprofen Glucuronide beta-glucuronidase (KPROFEN_GLC_GLCAASE)
   H2O + Ketoprofen Glucuronide => D-glucuronate + H+ + Ketoprofen (2-(3-Benzoylphenyl)Propionic Acid)  (cytosol)
   Genes: 1154897.3.100_56.peg

104. Losartan-N1-glucuronide beta-glucuronidase (LSTN1GLUC_GLCAASE)
   H2O + Losartan-N1-glucuronide => D-glucuronate + H+ + Losartan  (cytosol)
   Genes: 1154897.3.100_56.peg

105. Losartan-M4 (glucuronide derivative) beta-glucuronidase (LSTNM4_GLCAASE)
   H2O + Losartan-M4 (glucuronide derivative) => D-glucuronate + H+ + Losartan-E3174/ losartan-M6  (cytosol)
   Genes: 1154897.3.100_56.peg

106. Losartan-N2-glucuronide / Losartan-M7 beta-glucuronidase (LSTNM7_GLCAASE)
   H2O + Losartan-N2-glucuronide / Losartan-M7 => D-glucuronate + H+ + Losartan  (cytosol)
   Genes: 1154897.3.100_56.peg

107. Midazolam-glucuronide beta-glucuronidase (MDZGLC_GLCAASE)
   H2O + Midazolam-Glucuronide => D-glucuronate + H+ + Midazolam  (cytosol)
   Genes: 1154897.3.100_56.peg

108. Midazolam Glucuronide beta-glucuronidase (MDZ_GLC_GLCAASE)
   H2O + Midazolam Glucuronide => D-glucuronate + Midazolam  (cytosol)
   Genes: 1154897.3.100_56.peg

109. Misonidazole Glucuronide beta-glucuronidase (MISO_GLC_GLCAASE)
   H2O + Misonidazole Glucuronide => D-glucuronate + Misonidazole  (cytosol)
   Genes: 1154897.3.100_56.peg

110. Morphine 3-Glucuronide beta-glucuronidase (MRPHN_3GLC_GLCAASE)
   H2O + Morphine 3-Glucuronide => D-glucuronate + H+ + Morphine  (cytosol)
   Genes: 1154897.3.100_56.peg

111. Morphine 6-Glucuronide beta-glucuronidase (MRPHN_6GLC_GLCAASE)
   H2O + Morphine 6-Glucuronide => D-glucuronate + H+ + Morphine  (cytosol)
   Genes: 1154897.3.100_56.peg

112. Metronidazole Beta-D-Glucuronide beta-glucuronidase (MTZ_GLC_GLCAASE)
   H2O + Metronidazole Beta-D-Glucuronide => D-glucuronate + Metronidazole  (cytosol)
   Genes: 1154897.3.100_56.peg

113. Nisoldipine (M5) Glucuronide beta-glucuronidase (NSLDP_M5_GLC_GLCAASE)
   H2O + Nisoldipine (M5) Glucuronide => D-glucuronate + H+ + Nisoldipine (M5)  (cytosol)
   Genes: 1154897.3.100_56.peg

114. Norverapamil Glucuronide beta-glucuronidase (NVERP_GLC_GLCAASE)
   H2O + H+ + Norverapamil Glucuronide => D-glucuronate + Norverapamil  (cytosol)
   Genes: 1154897.3.100_56.peg

115. Nitrazepam Microbiota nitroreduction (NZP_NR)
   3 H+ + 3 NADPH + Nitrazepam, Benzalin, Neozepam <=> 7-Amino Nitrozepam + 2 H2O + 3 NADP+  (cytosol)
   Genes: 1154897.3.626.peg

116. N-Hydroxylated Phenacetin Glucuronide beta-glucuronidase (N_OH_PHTN_GLC_GLCAASE)
   N-Hydroxylated Phenacetin Glucuronide + H2O => N-Hydroxylated Phenacetin + D-glucuronate  (cytosol)
   Genes: 1154897.3.100_56.peg

117. O-Desmethylepigalantamine Glucuronide beta-glucuronidase (ODSM_EGLTMN_GLC_GLCAASE)
   H2O + O-Desmethylepigalantamine Glucuronide => D-glucuronate + O-Desmethylepigalantamine  (cytosol)
   Genes: 1154897.3.100_56.peg

118. O-Desmethylgalantamine Glucuronide beta-glucuronidase (ODSM_GLTMN_GLC_GLCAASE)
   H2O + O-Desmethylgalantamine Glucuronide => D-glucuronate + O-Desmethylgalantamine  (cytosol)
   Genes: 1154897.3.100_56.peg

119. Etravarine Monohydroxylated Glucuronide (M7) beta-glucuronidase (OH_ETR_GLC_GLCAASE)
   H2O + Etravarine Monohydroxylated Glucuronide (M7) => D-glucuronate + H+ + Etravarine Monohydroxylated (M1, M2, M3)  (cytosol)
   Genes: 1154897.3.100_56.peg

120. Phenobarbital O-Glucuronide beta-glucuronidase (OH_PBL_GLC_GLCAASE)
   H2O + Phenobarbital O-Glucuronide => D-glucuronate + P-Hydroxyphenobarbital  (cytosol)
   Genes: 1154897.3.100_56.peg

121. 3-(3-Hydroxyphenyl)Propionate Glucuronide beta-glucuronidase (PHPPA_GLC_GLCAASE)
   H2O + 3-(3-Hydroxyphenyl)Propionate Glucuronide => D-glucuronate + p-hydroxyphenylpropionic acid  (cytosol)
   Genes: 1154897.3.100_56.peg

122. Phenacetin Glucuronide beta-glucuronidase (PHTN_GLC_GLCAASE)
   H2O + Phenacetin Glucuronide => N-Hydroxylated Phenacetin + D-glucuronate  (cytosol)
   Genes: 1154897.3.100_56.peg

123. Probenecid Acyl Beta-D-Glucuronide beta-glucuronidase (PROB_GLC_GLCAASE)
   H2O + Probenecid Acyl Beta-D-Glucuronide => D-glucuronate + H+ + Probenecid  (cytosol)
   Genes: 1154897.3.100_56.peg

124. Prontosil Glucuronide beta-glucuronidase (PRONT_GLC_GLCAASE)
   H2O + Prontosil Glucuronide => D-glucuronate + Prontosil  (cytosol)
   Genes: 1154897.3.100_56.peg

125. Propranolol Glucuronide beta-glucuronidase (PROPL_GLC_GLCAASE)
   H2O + Propranolol Glucuronide => D-glucuronate + Propranolol  (cytosol)
   Genes: 1154897.3.100_56.peg

126. Paroxetine Mii Glucuronide beta-glucuronidase (PRX_MII_GLC_GLCAASE)
   H2O + Paroxetine Mii Glucuronide => D-glucuronate + H+ + Paroxetine Mii  (cytosol)
   Genes: 1154897.3.100_56.peg

127. Paroxetine Mi Glucuronide beta-glucuronidase (PRX_MI_GLC_GLCAASE)
   H2O + Paroxetine Mi Glucuronide => D-glucuronate + H+ + Paroxetine Mi  (cytosol)
   Genes: 1154897.3.100_56.peg

128. pitavastatin-glucuronide beta-glucuronidase (PTVSTGLUC_GLCAASE)
   2 H2O + pitavastatin-glucuronide => 2 D-glucuronate + 2 H+ + pitavastatin  (cytosol)
   Genes: 1154897.3.100_56.peg

129. pravastatin glucuronide beta-glucuronidase (PVSGLUC_GLCAASE)
   H2O + pravastatin glucuronide => D-glucuronate + pravastatin  (cytosol)
   Genes: 1154897.3.100_56.peg

130. Lactam N-Glucuronide Of R406 beta-glucuronidase (R406_GLC_GLCAASE)
   H2O + Lactam N-Glucuronide Of R406 => D-glucuronate + H+ + R406  (cytosol)
   Genes: 1154897.3.100_56.peg

131. Glucuronide R529 beta-glucuronidase (R529_GLC_GLCAASE)
   H2O + Glucuronide R529 => D-glucuronate + H+ + R529  (cytosol)
   Genes: 1154897.3.100_56.peg

132. Regorafenib-glucuronide beta-glucuronidase (REGFNB_GLC_GLCAASE)
   H2O + regorafenib-N-ß-glucuronide => D-glucuronate + H+ + Regorafenib  (cytosol)
   Genes: 1154897.3.100_56.peg

133. Repaglinide Acyl-Beta-D-Glucuronide beta-glucuronidase (REP_GLC_GLCAASE)
   H2O + Repaglinide Acyl-Beta-D-Glucuronide => D-glucuronate + H+ + Repaglinide  (cytosol)
   Genes: 1154897.3.100_56.peg

134. SKF 104557 Carbamyl Glucuronide beta-glucuronidase (RPN_104557_CB_GLC_GLCAASE)
   H2O + SKF 104557 Carbamyl Glucuronide => CO2 + D-glucuronate + H+ + SKF 104557 (N-Despropyl Ropinirole)  (cytosol)
   Genes: 1154897.3.100_56.peg

135. SKF 96990 Glucuronide beta-glucuronidase (RPN_96990_GLC_GLCAASE)
   H2O + SKF 96990 Glucuronide => D-glucuronate + SKF 96990  (cytosol)
   Genes: 1154897.3.100_56.peg

136. SKF 89124 Glucuronide beta-glucuronidase (RPN_OH_GLC_GLCAASE)
   H2O + SKF 89124 Glucuronide => D-glucuronate + Hydroxy Ropinirole  (cytosol)
   Genes: 1154897.3.100_56.peg

137. rosuvastatin-glucuronide beta-glucuronidase (RSVGLUC_GLCAASE)
   2 H2O + rosuvastatin-glucuronide => 2 D-glucuronate + 2 H+ + rosuvastatin  (cytosol)
   Genes: 1154897.3.100_56.peg

138. R-6-Hydroxywarfarin Glucuronate beta-glucuronidase (R_6OH_WARF_GLC_GLCAASE)
   R-6-Hydroxywarfarin Glucuronate + H2O => R-6-Hydroxywarfarin + D-glucuronate + 2 H+  (cytosol)
   Genes: 1154897.3.100_56.peg

139. R-7-Hydroxy Warfarin Glucuronate beta-glucuronidase (R_7OH_WARF_GLC_GLCAASE)
   R-7-Hydroxy Warfarin Glucuronate + H2O => R-7-Hydroxywarfarin + D-glucuronate + 2 H+  (cytosol)
   Genes: 1154897.3.100_56.peg

140. R-8-Hydroxywarfarin Glucuronate beta-glucuronidase (R_8OH_WARF_GLC_GLCAASE)
   R-8-Hydroxywarfarin Glucuronate + H2O => R-8-Hydroxywarfarin + D-glucuronate + 2 H+  (cytosol)
   Genes: 1154897.3.100_56.peg

141. SCH 488128 beta-glucuronidase (SCH_488128_GLCAASE)
   H2O + SCH 488128 => Ezetimibe + D-glucuronate  (cytosol)
   Genes: 1154897.3.100_56.peg

142. SCH 57871 Glucuronide beta-glucuronidase (SCH_57871_GLC_GLCAASE)
   H2O + SCH 57871 Glucuronide => D-glucuronate + SCH 57871  (cytosol)
   Genes: 1154897.3.100_56.peg

143. Nw 1689 Acyl Glucuronide beta-glucuronidase (SFND_1689_GLC_GLCAASE)
   H2O + Nw 1689 Acyl Glucuronide => D-glucuronate + H+ + Nw 1689 (N-Dealkylated Safinamide)  (cytosol)
   Genes: 1154897.3.100_56.peg

144. Sulfathiazole Glucuronide beta-glucuronidase (SFTZ_GLC_GLCAASE)
   H2O + Sulfathiazole Glucuronide => D-glucuronate + Sulfathiazole  (cytosol)
   Genes: 1154897.3.100_56.peg

145. simvastatin-acyl-glucuronide beta-glucuronidase (SIMVGLUC_GLCAASE)
   H2O + simvastatin-acyl-glucuronide => D-glucuronate + H+ + simvastatin dihydroxy acid form  (cytosol)
   Genes: 1154897.3.100_56.peg

146. 2-Sulfamoylacetylphenol Glucuronide beta-glucuronidase (SMAP_GLC_GLCAASE)
   H2O + 2-Sulfamoylacetylphenol Glucuronide => D-glucuronate + H+ + 2-Sulfamoylacetylphenol  (cytosol)
   Genes: 1154897.3.100_56.peg

147. SN38 glucuronide beta-glucuronidase (SN38G_GLCAASE)
   H2O + SN38 glucuronide => D-glucuronate + H+ + SN-38  (cytosol)
   Genes: 1154897.3.100_56.peg

148. Sulfinpyrazone Glucuronide beta-glucuronidase (SPZ_GLC_GLCAASE)
   H2O + Sulfinpyrazone Glucuronide => D-glucuronate + Sulfinpyrazone  (cytosol)
   Genes: 1154897.3.100_56.peg

149. Sulfinpyrazone Sulfone Glucuronide beta-glucuronidase (SPZ_SFN_GLC_GLCAASE)
   H2O + Sulfinpyrazone Sulfone Glucuronide => D-glucuronate + Sulfinpyrazone Sulfone  (cytosol)
   Genes: 1154897.3.100_56.peg

150. Sitagliptin M3 (Ether Glucuronide Conjugate Of A Hydroxylated Derivative) beta-glucuronidase (STG_M3_GLCAASE)
   H2O + Sitagliptin M3 (Ether Glucuronide Conjugate Of A Hydroxylated Derivative) => D-glucuronate + Sitagliptin  (cytosol)
   Genes: 1154897.3.100_56.peg

151. Sitagliptin M4 (N-Carbomyl Glucuronide Conjugate) beta-glucuronidase (STG_M4_GLCAASE)
   H2O + H+ + Sitagliptin M4 (N-Carbomyl Glucuronide Conjugate) => CO2 + D-glucuronate + Sitagliptin  (cytosol)
   Genes: 1154897.3.100_56.peg

152. S-4-Hydroxywarfarin Glucuronate beta-glucuronidase (S_4OH_WARF_GLC_GLCAASE)
   S-4-Hydroxywarfarin Glucuronate + H2O => S-4-Hydroxywarfarin + D-glucuronate + 2 H+  (cytosol)
   Genes: 1154897.3.100_56.peg

153. S-6-Hydroxywarfarin Glucuronate beta-glucuronidase (S_6OH_WARF_GLC_GLCAASE)
   S-6-Hydroxywarfarin Glucuronate + H2O => S-6-Hydroxywarfarin + D-glucuronate + 2 H+  (cytosol)
   Genes: 1154897.3.100_56.peg

154. N-(2-Methyl-3-Chlorophenyl)-Anthranilic Acid beta-glucuronidase (TAT_GLCAASE)
   H2O + N-(2-Methyl-3-Chlorophenyl)-Anthranilic Acid => D-glucuronate + H+ + Tolfenamic Acid  (cytosol)
   Genes: 1154897.3.100_56.peg

155. Troglitazone Glucuronide beta-glucuronidase (TGZ_GLC_GLCAASE)
   H2O + Troglitazone Glucuronide => D-glucuronate + Troglitazone  (cytosol)
   Genes: 1154897.3.100_56.peg

156. N-(2-Hydroxymethyl-3-Chlorophenyl)-Anthranilic Acid beta-glucuronidase (TLF_A_M1_GLCAASE)
   H2O + N-(2-Hydroxymethyl-3-Chlorophenyl)-Anthranilic Acid => D-glucuronate + H+ + Tolfenamic Acid 2  (cytosol)
   Genes: 1154897.3.100_56.peg

157. N-(2-Hydroxymethyl-3-Chloro-4-Hydroxyphenyl)-Anthranilic Acid beta-glucuronidase (TLF_A_M2_GLCAASE)
   H2O + N-(2-Hydroxymethyl-3-Chloro-4-Hydroxyphenyl)-Anthranilic Acid => D-glucuronate + H+ + Tolfenamic Acid 2A  (cytosol)
   Genes: 1154897.3.100_56.peg

158. N-(2-Formyl-3-Chlorophenyl) Anthranilic Acid beta-glucuronidase (TLF_A_M3_GLCAASE)
   H2O + N-(2-Formyl-3-Chlorophenyl) Anthranilic Acid => D-glucuronate + H+ + Tolfenamic Acid 3  (cytosol)
   Genes: 1154897.3.100_56.peg

159. Tolfenamic Acid M4A beta-glucuronidase (TLF_A_M4A_GLCAASE)
   H2O + Tolfenamic Acid M4A => D-glucuronate + H+ + Tolfenamic Acid 1A  (cytosol)
   Genes: 1154897.3.100_56.peg

160. N-(2-Methyl-3- Chloro-4-Hydroxyphenyl)-Anthranilic Acid beta-glucuronidase (TLF_A_M4_GLCAASE)
   H2O + N-(2-Methyl-3- Chloro-4-Hydroxyphenyl)-Anthranilic Acid => D-glucuronate + H+ + Tolfenamic Acid 1A  (cytosol)
   Genes: 1154897.3.100_56.peg

161. Tolfenamic Acid M5A beta-glucuronidase (TLF_A_M5A_GLCAASE)
   H2O + Tolfenamic Acid M5A => D-glucuronate + Tolfenamic Acid 1B  (cytosol)
   Genes: 1154897.3.100_56.peg

162. Tolfenamic Acid M5B beta-glucuronidase (TLF_A_M5B_GLCAASE)
   H2O + Tolfenamic Acid M5B => D-glucuronate + N-(2-Methyl-3-Chloro-5-Hydroxyphenyl)-Anthranilic Acid  (cytosol)
   Genes: 1154897.3.100_56.peg

163. N-(2-Methyl-3-Chloro-5-Hydroxyphenyl)-Anthranilic Acid beta-glucuronidase (TLF_A_M5_GLCAASE)
   H2O + N-(2-Methyl-3-Chloro-5-Hydroxyphenyl)-Anthranilic Acid => D-glucuronate + H+ + Tolfenamic Acid 1B  (cytosol)
   Genes: 1154897.3.100_56.peg

164. N-(2-Carboxy-3-Chlorophenyl)-Anthranilic Acid beta-glucuronidase (TLF_A_M6_GLCAASE)
   H2O + N-(2-Carboxy-3-Chlorophenyl)-Anthranilic Acid => D-glucuronate + H+ + Tolfenamic Acid 4  (cytosol)
   Genes: 1154897.3.100_56.peg

165. N-(2-Methyl-3-Chloro-4-Metoxyphenyl)-Anthranilic Acid beta-glucuronidase (TLF_A_M9_GLCAASE)
   H2O + N-(2-Methyl-3-Chloro-4-Metoxyphenyl)-Anthranilic Acid => D-glucuronate + H+ + Tolfenamic Acid 1X  (cytosol)
   Genes: 1154897.3.100_56.peg

166. Telmisartan Glucuronide beta-glucuronidase (TLMS_GLC_GLCAASE)
   H2O + Telmisartan Glucuronide => D-glucuronate + H+ + Telmisartan  (cytosol)
   Genes: 1154897.3.100_56.peg

167. Tolcapone N-Acetyl Amino Glucuronide beta-glucuronidase (TOLCP_AC_GLC_GLCAASE)
   H2O + Tolcapone N-Acetyl Amino Glucuronide => D-glucuronate + Tolcapone N-Acetyl Amino Metabolite  (cytosol)
   Genes: 1154897.3.100_56.peg

168. Tolcapone Amine Glucuronide beta-glucuronidase (TOLCP_AM_GLC_GLCAASE)
   H2O + Tolcapone Amine Glucuronide => D-glucuronate + Tolcapone Amine Derivative  (cytosol)
   Genes: 1154897.3.100_56.peg

169. Tolcapone 3-Beta-D-Glucuronide beta-glucuronidase (TOLCP_GLC_GLCAASE)
   H2O + Tolcapone 3-Beta-D-Glucuronide => D-glucuronate + Tolcapone  (cytosol)
   Genes: 1154897.3.100_56.peg

170. Tempol 1-O-Glucuronide And 4-O-Glucoside beta-glucuronidase (TPNO_1GLC_4G_GLCAASE)
   H2O + Tempol 1-O-Glucuronide And 4-O-Glucoside => D-glucuronate + H+ + Tempol 4-O-Glucoside  (cytosol)
   Genes: 1154897.3.100_56.peg

171. Tempol 4-O-Glucuronide beta-glucuronidase (TPNO_4GLC_GLCAASE)
   H2O + Tempol 4-O-Glucuronide => D-glucuronate + H+ + Tempol Hydroxylamine  (cytosol)
   Genes: 1154897.3.100_56.peg

172. thiomethyl-sulphoxide-acetaminophen-glucuronide beta-glucuronidase (TSACMGLUC_GLCAASE)
   H2O + thiomethyl-sulphoxide-acetaminophen-glucuronide => D-glucuronate + thiomethyl-sulphoxide-conjugate-acetaminophen  (cytosol)
   Genes: 1154897.3.100_56.peg

173. Eltrombopag M3 (Glucuronide Conjugate) beta-glucuronidase (ELTR_M3_GLCAASE)
   2 S-Adenosyl-L-homocysteine + Eltrombopag M3 (Glucuronide Conjugate) + 4 H+ + 2 NADH => 2 S-Adenosyl-L-methionine + D-glucuronate + 2 NAD+ + Sb-611855 (Intermediate Of M3)  (cytosol)
   Genes: 1154897.3.100_56.peg

174. glucuronide-conjugate of 3-methoxy-acetaminophen beta-glucuronidase (GLC3MEACP_GLCAASE)
   S-Adenosyl-L-methionine + glucuronide-conjugate of 3-methoxy-acetaminophen + H2O => 3-methoxy-acetaminophen + S-Adenosyl-L-homocysteine + D-glucuronate + H+  (cytosol)
   Genes: 1154897.3.100_56.peg